allOutput (diCenzo-GC/S_meliloti_pSymA_swapping): Nitrogen metabolism
Organism: an organism or community that the file does not name
7 reactions and 16 genes.
The model file names no subsystems; reactions are grouped by the subsystem or pathway that their identifiers have in BiGG, VMH, KEGG or MetaCyc, so a group may be only a fragment of its pathway.

reaction | equation | compartment | EC | gene rule | PMID
Carbonic acid hydro-lyase | H+ + H2CO3 <=> H2O + CO2 | cytosol | 4.2.1.1 | Annotated_BL225C.CDS.10219 | -
Nitrous-oxide:(acceptor) oxidoreductase (NO-forming) | NADH + 2 H+ + 2 NO <=> NAD + H2O + Nitrous oxide | cytosol | 1.7.1.14 | Annotated_BL225C.CDS.11704 or Annotated_BL225C.CDS.11703 | -
carbamate hydro-lyase | 2 H+ + Carbamate <=> CO2 + NH3 | cytosol | 3.5.1.110, 4.2.1.104 | unknown gene (can also be spontaneous) | -
Reduced azurin:oxygen oxidoreductase | H2O + NO + Oxidized azurin <=> 2 H+ + Nitrite + Reduced azurin | cytosol | 1.7.2.1 | Annotated_BL225C.CDS.11690 | -
ammonium-hydroxide:NADP+ oxidoreductase | 3 NADH + 5 H+ + Nitrite => 3 NAD + 2 H2O + NH3 | cytosol | 1.6.6.-, 1.7.1.15, 1.7.1.4 | Annotated_BL225C.CDS.12291 and Annotated_BL225C.CDS.12292 and Annotated_BL225C.CDS.12293 | -
ammonium-hydroxide:NAD(P)+ oxidoreductase | 3 NADPH + 5 H+ + Nitrite => 3 NADP + 2 H2O + NH3 | cytosol | 1.7.1.4 | Annotated_BL225C.CDS.12292 or Annotated_BL225C.CDS.12293 | -
nitrogenase | 16 H2O + 16 ATP + N2 + 8 Reducedferredoxin => 6 H+ + 16 Phosphate + 16 ADP + H2 + 2 cpdFixed + 8 Oxidizedferredoxin | cytosol | 1.18.6.1 | Annotated_BL225C.CDS.11540 and Annotated_BL225C.CDS.11541 and Annotated_BL225C.CDS.11542 and Annotated_BL225C.CDS.11538 and Annotated_BL225C.CDS.11537 and Annotated_BL225C.CDS.11670 and Annotated_BL225C.CDS.11669 and Annotated_BL225C.CDS.11533 and Annotated_BL225C.CDS.11575 | -

Genes: Annotated_BL225C.CDS.10219, Annotated_BL225C.CDS.12291, Annotated_BL225C.CDS.12292, Annotated_BL225C.CDS.12293, Annotated_BL225C.CDS.11704, Annotated_BL225C.CDS.11703, Annotated_BL225C.CDS.11690, Annotated_BL225C.CDS.11540, Annotated_BL225C.CDS.11541, Annotated_BL225C.CDS.11542, Annotated_BL225C.CDS.11538, Annotated_BL225C.CDS.11537, Annotated_BL225C.CDS.11670, Annotated_BL225C.CDS.11669, Annotated_BL225C.CDS.11533, Annotated_BL225C.CDS.11575